AGORA2 Streptococcus pneumoniae GA18523: Thiamine metabolism
Organism: Streptococcus pneumoniae GA18523
9 reactions and 12 genes.

1. tRNA uracil 4-sulfurtransferase (THII)
   Adenylyl-[ThiS protein] + S-sulfanylcysteine-[IscS protein] + NADPH ⇌ AMP + HS-[IscS protein] + NADP+ + Thiocarboxy-[ThiS protein]  (cytosol)
   Genes: 760795.3.891_15.peg

2. thiazole phosphate synthesis (THZPSN)
   ATP + L-cysteine + 1-deoxy-D-xylulose 5-phosphate + L-tyrosine → 4-Hydroxy-benzyl alcohol + 4-Methyl-5-(2-phosphoethyl)-thiazole + L-alanine + AMP + CO2 + H2O + H+ + Diphosphate  (cytosol)
   Genes: unknown genes and SPAR54_RS12645 and unknown genes

3. thiamine-phosphate diphosphorylase (TMPPP), EC 2.5.1.3
   2-Methyl-4-amino-5-hydroxymethylpyrimidine diphosphate + 4-Methyl-5-(2-phosphoethyl)-thiazole + H+ → Diphosphate + Thiamin monophosphate  (cytosol)
   Genes: SPAR54_RS06890 or SPAR54_RS06925

4. Thiamine-phosphate diphosphorylase (TMPPP_1)
   2-Methyl-4-amino-5-hydroxymethylpyrimidine diphosphate + 4-Methyl-5-[2-(phosphonooxy)ethyl]-1,3-thiazole-2-carboxylate + 2 H+ ⇌ CO2 + Diphosphate + Thiamin monophosphate  (cytosol)
   Genes: 760795.3.717_5.peg or 760795.3.724_5.peg

5. Thiamin Pyrophosphokinase (Ec 2.7.6.2) (TMDPK)
   ATP + Thiamin → AMP + H+ + Thiamine diphosphate  (cytosol)
   Genes: SPAR54_RS10775

6. thiaminase (TMN), EC 3.5.99.2
   H2O + Thiamin → 4-Amino-5-hydroxymethyl-2-methylpyrimidine + 4-Methyl-5-(2-hydroxyethyl)-thiazole + H+  (cytosol)
   Genes: SPAR54_RS06910

7. hydroxymethylpyrimidine kinase (ATP) (HMPK1), EC 2.7.1.49
   4-Amino-5-hydroxymethyl-2-methylpyrimidine + ATP → 4-Amino-2-methyl-5-phosphomethylpyrimidine + ADP + H+  (cytosol)
   Genes: SPAR54_RS06930

8. phosphomethylpyrimidine kinase (PMPK), EC 2.7.4.7
   4-Amino-2-methyl-5-phosphomethylpyrimidine + ATP → 2-Methyl-4-amino-5-hydroxymethylpyrimidine diphosphate + ADP  (cytosol)
   Genes: 760795.3.725_18.peg

9. hydroxyethylthiazole kinase (HETZK), EC 2.7.1.50
   4-Methyl-5-(2-hydroxyethyl)-thiazole + ATP → 4-Methyl-5-(2-phosphoethyl)-thiazole + ADP + H+  (cytosol)
   Genes: SPAR54_RS06920 or SPAR54_RS06885

Genes: SPAR54_RS06920, SPAR54_RS06885, SPAR54_RS06930, 760795.3.725_18.peg, 760795.3.891_15.peg, SPAR54_RS12645, SPAR54_RS10775, SPAR54_RS06910, SPAR54_RS06890, SPAR54_RS06925, 760795.3.717_5.peg, 760795.3.724_5.peg